One subsystem of Lactobacillus fermentum strain RI-508 (Tjmoutinho/Lactobacillus), a genome-scale metabolic model of Limosilactobacillus fermentum: 6 reactions and 3 genes.
The model file names no subsystems; reactions are grouped by the subsystem or pathway that their identifiers have in BiGG, VMH, KEGG or MetaCyc, so a group may be only a fragment of its pathway.

reaction | equation | compartment | EC | gene rule | PMID
(2S,3S)-3-hydroxy-2-methylbutanoyl-CoA:NAD+ oxidoreductase | NAD + 2-methyl-3-hydroxy-butyryl-CoA ⇌ NADH + H+ + 2-Methylacetoacetyl-CoA | cytosol | 1.1.1.178, 1.1.1.35 | 1613_._128_._peg_._1509 or 1613_._128_._peg_._1509 | -
acetyl-CoA:propanoyl-CoA 2-C-acetyltransferase | Acetyl-CoA + Propionyl-CoA ⇌ CoA + 2-Methylacetoacetyl-CoA | cytosol | 2.3.1.16, 2.3.1.9 | 1613_._128_._peg_._1518 | -
L-Isoleucine:2-oxoglutarate aminotransferase | 2-Oxoglutarate + L-Isoleucine ⇌ L-Glutamate + 3MOP | cytosol | 2.6.1.42 | 1613_._128_._peg_._153 | -
L-Valine:2-oxoglutarate aminotransferase | 2-Oxoglutarate + L-Valine ⇌ L-Glutamate + 3-Methyl-2-oxobutanoate | cytosol | 2.6.1.42, 2.6.1.6 | 1613_._128_._peg_._153 | -
L-Leucine:2-oxoglutarate aminotransferase | 2-Oxoglutarate + L-Leucine ⇌ L-Glutamate + 4MOP | cytosol | 2.6.1.42, 2.6.1.6, 2.6.1.67 | 1613_._128_._peg_._153 | -
(2S,3S)-3-Hydroxy-2-methylbutanoyl-CoA hydro-liase | 2-methyl-3-hydroxy-butyryl-CoA → H2O + Tiglyl-CoA | cytosol | 4.2.1.17 | - | -

Subsystem: Valine, leucine and isoleucine degradation